pentachlorophenol degradation in Enterobacter hormaechei
Subsystem of Enterobacter-Hormaechei (paromita98/RECONSTRUCTION-OF-GENOME-SCALE-METABOLIC-MODEL), a genome-scale metabolic model of Enterobacter hormaechei. It holds 28 reactions and 2 genes.

reaction | equation | compartment | EC | gene rule | PMID
rxn02141_c0: 3-oxoadipate:NAD+ oxidoreductase | H+ + NADH + Maleylacetate => NAD + 3-Oxoadipate | cytosol | 1.3.1.32 | - | -
rxn02142_c0: 3-oxoadipate:NADP+ oxidoreductase | H+ + NADPH + Maleylacetate => NADP + 3-Oxoadipate | cytosol | 1.3.1.32 | - | -
rxn04894_c0: S-(2,2-dichloro-1-hydroxy)ethyl-glutathione 2,2-dichloroacetaldehyde-lyase (glutathione-forming) | S-(2,2-Dichloro-1-hydroxy)ethyl glutathione => GSH + 2,2-Dichloroacetaldehyde | cytosol | 2.5.1.18 | NZ_CP035385_1_1455360_1454737 | -
rxn03702_c0: rxn03702 | 2 GSH + Tetrachlorohydroquinone <=> H+ + Oxidized glutathione + Cl- + 2,3,6-Trichlorohydroquinone | cytosol | 1.8.5.7 | NZ_CP035385_1_4168575_4169558 | -
rxn03703_c0: rxn03703 | 2 GSH + 2,3,6-Trichlorohydroquinone <=> H+ + Oxidized glutathione + Cl- + 2,6-Dichlorohydroquinone | cytosol | 2.5.1.18 | NZ_CP035385_1_1455360_1454737 | -
rxn04895_c0: 1,1-dichloroethylene-epoxide:glutathione S-(chloroepoxyethyl)transferase [2-(S-glutathionyl)acetyl-chloride-forming] | GSH + 2,2-Dichlorooxirane <=> H+ + Cl- + 2-(S-Glutathionyl)acetyl chloride | cytosol | 2.5.1.18 | NZ_CP035385_1_1455360_1454737 | -
rxn04896_c0: chloroacetyl-chloride:glutathione S-chloroacetyltransferase | GSH + Chloroacetyl chloride <=> H+ + Cl- + S-(2-Chloroacetyl)glutathione | cytosol | 2.5.1.18 | NZ_CP035385_1_1455360_1454737 | -
rxn04903_c0: trichloroethene:glutathione S-(1,2-dichlorovinyl)transferase | GSH + TCE <=> H+ + Cl- + DCVG | cytosol | 2.5.1.18 | NZ_CP035385_1_1455360_1454737 | -
rxn07181_c0: 2-(S-glutathionyl)acetyl-chloride:glutathione 2-(S-glutathionyl)acetyltransferase | GSH + 2-(S-Glutathionyl)acetyl chloride <=> H+ + Cl- + 2-(S-Glutathionyl)acetyl glutathione | cytosol | 2.5.1.18 | NZ_CP035385_1_1455360_1454737 | -
rxn04809_c0: (1R)-hydroxy-(2R)-glutathionyl-1,2-dihydronaphthalene glutathione-lyase (epoxide-forming) | GSH + (1R,2S)-Naphthalene epoxide <=> (1R)-Hydroxy-(2R)-glutathionyl-1,2-dihydronaphthalene | cytosol | 2.5.1.18 | NZ_CP035385_1_1455360_1454737 | -
rxn04810_c0: (1R)-glutathionyl-(2R)-hydroxy-1,2-dihydronaphthalene glutathione-lyase (epoxide-forming) | GSH + (1S,2R)-Naphthalene epoxide <=> (1R)-Glutathionyl-(2R)-hydroxy-1,2-dihydronaphthalene | cytosol | 2.5.1.18 | NZ_CP035385_1_1455360_1454737 | -
rxn04811_c0: (1S)-hydroxy-(2S)-glutathionyl-1,2-dihydronaphthalene glutathione-lyase (epoxide-forming) | GSH + (1S,2R)-Naphthalene epoxide <=> (1S)-Hydroxy-(2S)-glutathionyl-1,2-dihydronaphthalene | cytosol | 2.5.1.18 | NZ_CP035385_1_1455360_1454737 | -
rxn04830_c0: 1-nitro-7-hydroxy-8-glutathionyl-7,8-dihydronaphthalene glutathione-lyase (epoxide-forming) | GSH + 1-Nitronaphthalene-7,8-oxide <=> 1-Nitro-7-hydroxy-8-glutathionyl-7,8-dihydronaphthalene | cytosol | 2.5.1.18 | NZ_CP035385_1_1455360_1454737 | -
rxn04831_c0: 1-nitro-7-glutathionyl-8-hydroxy-7,8-dihydronaphthalene glutathione-lyase (epoxide-forming) | GSH + 1-Nitronaphthalene-7,8-oxide <=> 1-Nitro-7-glutathionyl-8-hydroxy-7,8-dihydronaphthalene | cytosol | 2.5.1.18 | NZ_CP035385_1_1455360_1454737 | -
rxn04832_c0: 1-nitro-5-hydroxy-6-glutathionyl-5,6-dihydronaphthalene glutathione-lyase (epoxide-forming) | GSH + 1-Nitronaphthalene-5,6-oxide <=> 1-Nitro-5-hydroxy-6-glutathionyl-5,6-dihydronaphthalene | cytosol | 2.5.1.18 | NZ_CP035385_1_1455360_1454737 | -
rxn04833_c0: 1-nitro-5-glutathionyl-6-hydroxy-5,6-dihydronaphthalene glutathione-lyase (epoxide-forming) | GSH + 1-Nitronaphthalene-5,6-oxide <=> 1-Nitro-5-glutathionyl-6-hydroxy-5,6-dihydronaphthalene | cytosol | 2.5.1.18 | NZ_CP035385_1_1455360_1454737 | -
rxn04872_c0: 3,4-dihydro-3-hydroxy-4-S-glutathionyl bromobenzene glutathione-lyase (epoxide-forming) | GSH + Bromobenzene-3,4-oxide <=> 3,4-Dihydro-3-hydroxy-4-S-glutathionyl bromobenzene | cytosol | 2.5.1.18 | NZ_CP035385_1_1455360_1454737 | -
rxn04873_c0: 2,3-dihydro-2-S-glutathionyl-3-hydroxy bromobenzene glutathione-lyase (epoxide-forming) | GSH + Bromobenzene-2,3-oxide <=> 2,3-Dihydro-2-S-glutathionyl-3-hydroxy bromobenzene | cytosol | 2.5.1.18 | NZ_CP035385_1_1455360_1454737 | -
rxn04886_c0: 4,5-dihydro-4-hydroxy-5-S-glutathionyl-benzo[a]pyrene glutathione-lyase (epoxide-forming) | GSH + Benzo[a]pyrene-4,5-oxide <=> 4,5-Dihydro-4-hydroxy-5-S-glutathionyl-benzo[a]pyrene | cytosol | 2.5.1.18 | NZ_CP035385_1_1455360_1454737 | -
rxn04887_c0: 7,8-dihydro-7-hydroxy-8-S-glutathionyl-benzo[a]pyrene hydrolase | GSH + Benzo[a]pyrene-7,8-diol <=> H2O + 7,8-Dihydro-7-hydroxy-8-S-glutathionyl-benzo[a]pyrene | cytosol | 2.5.1.18 | NZ_CP035385_1_1455360_1454737 | -
rxn15652_c0: 7,8-dihydro-7-hydroxy-8-S-glutathionyl-benzo[a]pyrene hydrolase | GSH + Benzo[a]pyrene-cis-7,8-dihydrodiol <=> H2O + 7,8-Dihydro-7-hydroxy-8-S-glutathionyl-benzo[a]pyrene | cytosol | 2.5.1.18 | NZ_CP035385_1_1455360_1454737 | -
rxn04916_c0: 1,2-dibromoethane:glutathione ethylenetransferase (episulfonium-forming) | GSH + 1,2-Dibromoethane <=> H+ + 2 HBr + Glutathione episulfonium ion | cytosol | 2.5.1.18 | NZ_CP035385_1_1455360_1454737 | -
rxn04919_c0: 2-bromoacetaldehyde:glutathione S-(formylmethyl)transferase | GSH + 2-Bromoacetaldehyde <=> H+ + HBr + S-(Formylmethyl)glutathione | cytosol | 2.5.1.18 | NZ_CP035385_1_1455360_1454737 | -
rxn06401_c0: RX:glutathione R-transferase | GSH + RX <=> H+ + HX + R-S-Glutathione | cytosol | 2.5.1.18 | NZ_CP035385_1_1455360_1454737 | -
rxn12154_c0: R-nitrile:glutathione R-transferase | GSH + R-CN <=> H+ + HCN + R-S-Glutathione | cytosol | 2.5.1.18 | NZ_CP035385_1_1455360_1454737 | -
rxn11808_c0: 4-glutathionyl cyclophosphamide hydrolase | GSH + Aldophosphamide => H2O + 4-Glutathionyl cyclophosphamide | cytosol | 2.5.1.18 | NZ_CP035385_1_1455360_1454737 | -
rxn16246_c0: glutathione-S-transferase | GSH + 2,3-Epoxyaflatoxin B1 <=> Aflatoxin B1exo-8,9-epoxide-GSH | cytosol | 2.5.1.18 | NZ_CP035385_1_1455360_1454737 | -
rxn16086_c0: maleylacetate reductase | H+ + NADH + 5-Methylmaleylacetate => NAD + 2-Methyl-3-oxoadipate | cytosol | 1.3.1.32 | - | -

Genes: NZ_CP035385_1_4168575_4169558, NZ_CP035385_1_1455360_1454737